AGORA2 Streptococcus sanguinis SK49: Sulfur metabolism
Organism: Streptococcus sanguinis SK49
6 reactions and 11 genes.

- S-Alkyl-L-cysteine S-oxide <=> 2-aminoacrylic acid + Alkyl sulfenate in the cytosol. S-Alkyl-L-cysteine S-oxide alkyl-sulfenate-lyase, encoded by HMPREF9380_RS05690.
- Acetoacetate + Coenzyme M + NADP+ <=> CO2 + NADPH + 2-(2-Oxopropylthio)ethanesulfonate in the cytosol. 2-mercaptoethanesulfonate,acetoacetate:NADP+ oxidoreductase, encoded by WP_002932551.1.
- H2O + S-Methyl-3-phospho-1-thio-D-glycerate <=> H+ + S-Methyl-1-thio-D-glycerate + phosphate in the cytosol. S-Methyl-3-phospho-1-thio-D-glycerate phosphohydrolase, encoded by WP_002931669.1 or HMPREF9380_RS10495.
- H+ + NADPH + Oxidized thioredoxin <=> NADP+ + Reduced thioredoxin in the cytosol. Thioredoxin reductase (EC 1.8.1.9), encoded by HMPREF9380_RS07835 or HMPREF9380_RS06635.
- 2 Reduced glutathione + thiosulfate(2-) <=> Oxidized glutathione + Hydrogen sulfide + Sulfite in the cytosol. Thiosulfate thiol sulfurtransferase, encoded by HMPREF9380_RS04840 or WP_032907664.1 or WP_032907521.1 or WP_002933686.1 or WP_004193304.1.
- Hydrogen sulfide + 2 O2 => 2 H+ + sulfate in the cytosol. Hydrogen sulfide oxidation, no gene assigned.

Genes: HMPREF9380_RS05690, WP_002932551.1, WP_002931669.1, HMPREF9380_RS10495, HMPREF9380_RS07835, HMPREF9380_RS06635, HMPREF9380_RS04840, WP_032907664.1, WP_032907521.1, WP_002933686.1, WP_004193304.1